One subsystem of Lactobacillus reuteri strain 609l (Tjmoutinho/Lactobacillus), a genome-scale metabolic model of Limosilactobacillus reuteri: 104 reactions and 67 genes.
The model file names no subsystems; reactions are grouped by the subsystem or pathway that their identifiers have in BiGG, VMH, KEGG or MetaCyc, so a group may be only a fragment of its pathway.

- Urea [extracellular] <=> Urea [cytosol]. Urea transport via facilitate diffusion, encoded by 1598_._317_._peg_._1284.
- 2 H+ [cytosol] + H2 [cytosol] + Ubiquinone-8 [cytosol] => 2 H+ [extracellular] + Ubiquinol-8 [cytosol]. hydrogenase (ubiquinone-8: 2 protons) (EC 1.18.99.1), encoded by 1598_._317_._peg_._346.
- H2O [cytosol] + ATP [cytosol] + L-methionine R-oxide [extracellular] => ADP [cytosol] + Phosphate [cytosol] + H+ [cytosol] + L-methionine R-oxide [cytosol]. L-methionine R-oxide transport via ABC system, encoded by (1598_._317_._peg_._1500 or 1598_._317_._peg_._1787 or 1598_._317_._peg_._2100) and 1598_._317_._peg_._1785.
- H2O [cytosol] + ATP [cytosol] + Pb [cytosol] => ADP [cytosol] + Phosphate [cytosol] + H+ [cytosol] + Pb [extracellular]. Lead (Pb+2) ABC transporter, encoded by 1598_._317_._peg_._1838 or 1598_._317_._peg_._716 or 1598_._317_._peg_._886.
- Glycine [extracellular] + H+ [extracellular] <=> Glycine [cytosol] + H+ [cytosol]. glycine transport in/out via proton symport (EC 2.A.3.1.-), encoded by 1598_._317_._peg_._1183 or 1598_._317_._peg_._1709.
- H2O [cytosol] + ATP [cytosol] + L-alanylglycine [extracellular] => ADP [cytosol] + Phosphate [cytosol] + H+ [cytosol] + L-alanylglycine [cytosol]. oligopeptide-transporting ATPase (EC 3.6.3.23, 3.A.1.5.-), encoded by 1598_._317_._peg_._2095 or 1598_._317_._peg_._2097 or 1598_._317_._peg_._2096 or 1598_._317_._peg_._2099.
- H2O [cytosol] + ATP [cytosol] + ala-L-Thr-L [extracellular] => ADP [cytosol] + Phosphate [cytosol] + H+ [cytosol] + ala-L-Thr-L [cytosol]. Dipeptide transport via ABC system (ala-thr) (EC 3.A.1.5.-), encoded by 1598_._317_._peg_._2095 or 1598_._317_._peg_._2097 or 1598_._317_._peg_._2096 or 1598_._317_._peg_._2099.
- H2O [cytosol] + ATP [cytosol] + ala-L-glu-L [extracellular] => ADP [cytosol] + Phosphate [cytosol] + H+ [cytosol] + ala-L-glu-L [cytosol]. Dipeptide transport via ABC system (ala-glu) (EC 3.A.1.5.-), encoded by 1598_._317_._peg_._2095 or 1598_._317_._peg_._2097 or 1598_._317_._peg_._2096 or 1598_._317_._peg_._2099.
- Phosphoenolpyruvate [cytosol] + Salicin [extracellular] <=> Pyruvate [cytosol] + Salicin-6P [cytosol]. salicin transport via PEP:Pyr PTS, encoded by 1598_._317_._peg_._695 or 1598_._317_._peg_._976.
- Phosphoenolpyruvate [cytosol] + GLUM [extracellular] <=> Pyruvate [cytosol] + D-Glucosamine phosphate [cytosol]. D-glucosamine transport via PEP:Pyr PTS, encoded by 1598_._317_._peg_._695 or 1598_._317_._peg_._976.
- Phosphoenolpyruvate [cytosol] + D-Fructose [extracellular] <=> Pyruvate [cytosol] + D-fructose-1-phosphate [cytosol]. D-fructose transport via PEP:Pyr PTS, encoded by 1598_._317_._peg_._695 or 1598_._317_._peg_._976.
- Phosphoenolpyruvate [cytosol] + D-Mannitol [extracellular] <=> Pyruvate [cytosol] + D-mannitol-1-phosphate [cytosol]. mannitol transport via PEP:Pyr PTS, encoded by 1598_._317_._peg_._695 or 1598_._317_._peg_._976.
- Phosphoenolpyruvate [cytosol] + Maltose [extracellular] <=> Pyruvate [cytosol] + maltose-6-phosphate [cytosol]. maltose transport via PEP:Pyr PTS, encoded by 1598_._317_._peg_._695 or 1598_._317_._peg_._976.
- Phosphoenolpyruvate [cytosol] + Sucrose [extracellular] <=> Pyruvate [cytosol] + 6-Phosphosucrose [cytosol]. sucrose transport via PEP:Pyr PTS, encoded by 1598_._317_._peg_._695 or 1598_._317_._peg_._976.
- Phosphoenolpyruvate [cytosol] + Dulcose [extracellular] <=> Pyruvate [cytosol] + Galactitol 1-phosphate [cytosol]. Galactitol transport via PEP:Pyr PTS, encoded by (1598_._317_._peg_._695 or 1598_._317_._peg_._976) and 1598_._317_._peg_._1929.
- Phosphoenolpyruvate [cytosol] + N-Acetyl-D-glucosamine [extracellular] <=> Pyruvate [cytosol] + N-Acetyl-D-glucosamine 6-phosphate [cytosol]. N-Acetyl-D-glucosamine transport via PEP:Pyr PTS, encoded by 1598_._317_._peg_._695 or 1598_._317_._peg_._976.
- Phosphoenolpyruvate [cytosol] + Ursin [extracellular] <=> Pyruvate [cytosol] + Arbutin-6P [cytosol]. arbutin transport via PEP:Pyr PTS, encoded by 1598_._317_._peg_._695 or 1598_._317_._peg_._976.
- Phosphoenolpyruvate [cytosol] + Sorbitol [extracellular] <=> Pyruvate [cytosol] + Sorbitol 6-phosphate [cytosol]. D-sorbitol transport via PEP:Pyr PTS, encoded by 1598_._317_._peg_._695 or 1598_._317_._peg_._976.
- Phosphoenolpyruvate [cytosol] + D-Mannose [extracellular] <=> Pyruvate [cytosol] + D-mannose-6-phosphate [cytosol]. D-mannose transport via PEP:Pyr PTS, encoded by 1598_._317_._peg_._695 or 1598_._317_._peg_._976.
- D-Glucose [extracellular] + Phosphoenolpyruvate [cytosol] <=> Pyruvate [cytosol] + D-glucose-6-phosphate [cytosol]. D-glucose transport via PEP:Pyr PTS, encoded by 1598_._317_._peg_._695 or 1598_._317_._peg_._976.
- Phosphoenolpyruvate [cytosol] + TRHL [extracellular] <=> Pyruvate [cytosol] + Trehalose 6-phosphate [cytosol]. trehalose transport via PEP:Pyr PTS, encoded by 1598_._317_._peg_._695 or 1598_._317_._peg_._976.
- Phosphoenolpyruvate [cytosol] + CELB [extracellular] <=> Pyruvate [cytosol] + cellobiose 6-phoshate [cytosol]. cellobiose transport via PEP:Pyr PTS, encoded by 1598_._317_._peg_._416.
- H2O [cytosol] + ATP [cytosol] + Cd2+ [cytosol] => ADP [cytosol] + Phosphate [cytosol] + H+ [cytosol] + Cd2+ [extracellular]. Cadmium-translocating P-type ATPase (EC 3.6.3.3, 3.6.3.46, 3.A.3.-.-), encoded by 1598_._317_._peg_._1838 or 1598_._317_._peg_._716 or 1598_._317_._peg_._886.
- H2O [cytosol] => H2O [extracellular]. H2Ot5, no gene assigned.
- L-Glutamate [extracellular] + Na+ [extracellular] <=> L-Glutamate [cytosol] + Na+ [cytosol]. Na+/glutamate symport, encoded by 1598_._317_._peg_._1890.
- L-Glutamate [extracellular] + GABA [cytosol] <=> L-Glutamate [cytosol] + GABA [extracellular]. 4-aminobutyrate/glutamate antiport, encoded by 1598_._317_._peg_._1566 or 1598_._317_._peg_._1823.
- H+ [extracellular] + Glycerol-3-phosphate [extracellular] <=> H+ [cytosol] + Glycerol-3-phosphate [cytosol]. glycerol-3-phosphate transport in via proton symport, encoded by 1598_._317_._peg_._771.
- H+ [extracellular] + L-Arabinose [extracellular] <=> H+ [cytosol] + L-Arabinose [cytosol]. L-arabinose transport via proton symport, encoded by 1598_._317_._peg_._1613.
- H2O [cytosol] + ATP [cytosol] + Cys-Gly [extracellular] => ADP [cytosol] + Phosphate [cytosol] + H+ [cytosol] + Cys-Gly [cytosol]. oligopeptide-transporting ATPase (EC 3.6.3.23, 3.A.1.5.-), encoded by 1598_._317_._peg_._2095 or 1598_._317_._peg_._2097 or 1598_._317_._peg_._2096 or 1598_._317_._peg_._2099.
- H+ [extracellular] + GLCN [extracellular] <=> H+ [cytosol] + GLCN [cytosol]. D-gluconate transport via proton symport, reversible, encoded by 1598_._317_._peg_._521.
- NH3 [extracellular] <=> NH3 [cytosol]. Ammonia transport via diffusion, encoded by 1598_._317_._peg_._1283.
- L-Arginine [extracellular] + Ornithine [cytosol] <=> L-Arginine [cytosol] + Ornithine [extracellular]. arginine/ornithine antiporter, encoded by 1598_._317_._peg_._143 or 1598_._317_._peg_._144 or 1598_._317_._peg_._197 or 1598_._317_._peg_._49 or 1598_._317_._peg_._705 or 1598_._317_._peg_._706.
- H2O [cytosol] + ATP [cytosol] + Fe2+ [extracellular] => ADP [cytosol] + Phosphate [cytosol] + H+ [cytosol] + Fe2+ [cytosol]. iron (II) transport via ABC system, encoded by 1598_._317_._peg_._961.
- Nicotinamide ribonucleotide [extracellular] <=> Nicotinamide ribonucleotide [cytosol]. NMN permease, encoded by 1598_._317_._peg_._1641.
- H2O [cytosol] + ATP [cytosol] + Gly-Met [extracellular] => ADP [cytosol] + Phosphate [cytosol] + H+ [cytosol] + Gly-Met [cytosol]. oligopeptide-transporting ATPase (EC 3.6.3.23, 3.A.1.5.-), encoded by 1598_._317_._peg_._2095 or 1598_._317_._peg_._2097 or 1598_._317_._peg_._2096 or 1598_._317_._peg_._2099.
- H2O [cytosol] + ATP [cytosol] + Phosphate [extracellular] <=> ADP [cytosol] + 2 Phosphate [cytosol] + H+ [cytosol]. phosphate-transporting ATPase (EC 3.6.3.27, 3.A.1.7.-, 7.3.2.1), encoded by 1598_._317_._peg_._1298 and 1598_._317_._peg_._1299 and 1598_._317_._peg_._1300 and 1598_._317_._peg_._1301.
- H2O [cytosol] + ATP [cytosol] + L-Methionine [extracellular] => ADP [cytosol] + Phosphate [cytosol] + L-Methionine [cytosol] + H+ [cytosol]. nonpolar-amino-acid-transporting ATPase (EC 3.6.3.22), encoded by (1598_._317_._peg_._1500 or 1598_._317_._peg_._1787 or 1598_._317_._peg_._2100) and 1598_._317_._peg_._1785.
- 0.5 O2 [cytosol] + 2.5 H+ [cytosol] + Ubiquinol-8 [cytosol] => H2O [cytosol] + 2.5 H+ [extracellular] + Ubiquinone-8 [cytosol]. cytochrome oxidase bo3 (ubiquinol-8: 2.5 protons), encoded by 1598_._317_._peg_._346 and 1598_._317_._peg_._347.
- H2O [cytosol] + ATP [cytosol] + Zn2+ [extracellular] => ADP [cytosol] + Phosphate [cytosol] + Zn2+ [cytosol] + H+ [cytosol]. zinc transport via ABC system (EC 3.A.1.15.-, 7.2.2.s), encoded by 1598_._317_._peg_._402.
- H2O [cytosol] + ATP [cytosol] + ala-L-asp-L [extracellular] => ADP [cytosol] + Phosphate [cytosol] + H+ [cytosol] + ala-L-asp-L [cytosol]. oligopeptide-transporting ATPase (EC 3.6.3.23, 3.A.1.5.-), encoded by 1598_._317_._peg_._2095 or 1598_._317_._peg_._2097 or 1598_._317_._peg_._2096 or 1598_._317_._peg_._2099.
- NADH [cytosol] + 3.8 H+ [cytosol] + 2-Demethylmenaquinone 8 [cytosol] <=> NAD [cytosol] + 2.8 H+ [extracellular] + 2-Demethylmenaquinol 8 [cytosol]. NADH dehydrogenase (demethylmenaquinone-8 & 2.8 protons) (EC 1.6.5.3), encoded by 1598_._317_._peg_._1557.
- H2O [cytosol] + ATP [cytosol] + Gly-Phe [extracellular] => ADP [cytosol] + Phosphate [cytosol] + H+ [cytosol] + Gly-Phe [cytosol]. Gly-Phe ABC transporters (EC 3.A.1.5.-), encoded by 1598_._317_._peg_._2095 or 1598_._317_._peg_._2097 or 1598_._317_._peg_._2096 or 1598_._317_._peg_._2099.
- H+ [extracellular] + D-Serine [extracellular] <=> H+ [cytosol] + D-Serine [cytosol]. D-serine transport via proton symport (EC 2.A.3.1.-), encoded by 1598_._317_._peg_._1183 or 1598_._317_._peg_._1709.
- L-Serine [extracellular] + H+ [extracellular] <=> L-Serine [cytosol] + H+ [cytosol]. SERt2 (EC 2.A.42.-.-), encoded by 1598_._317_._peg_._1183 or 1598_._317_._peg_._1709.
- H+ [extracellular] + Xylose [extracellular] <=> H+ [cytosol] + Xylose [cytosol]. D-xylose transport in via proton symport, encoded by 1598_._317_._peg_._1613 or 1598_._317_._peg_._729 or 1598_._317_._peg_._731.
- H2O [cytosol] + ATP [cytosol] + D-Methionine [extracellular] => ADP [cytosol] + Phosphate [cytosol] + H+ [cytosol] + D-Methionine [cytosol]. D-methionine transport via ABC system (EC 7.4.2.j), encoded by (1598_._317_._peg_._1500 or 1598_._317_._peg_._1787 or 1598_._317_._peg_._2100) and 1598_._317_._peg_._1785.
- H2O [cytosol] + ATP [cytosol] + Gly-Cys [extracellular] => ADP [cytosol] + Phosphate [cytosol] + H+ [cytosol] + Gly-Cys [cytosol]. Gly-Cys ABC transporters (EC 3.A.1.5.-), encoded by 1598_._317_._peg_._2095 or 1598_._317_._peg_._2097 or 1598_._317_._peg_._2096 or 1598_._317_._peg_._2099.
- H+ [extracellular] + XAN [extracellular] <=> H+ [cytosol] + XAN [cytosol]. Xanthine ion-coupled transport (EC 2.A.40.-.-), encoded by 1598_._317_._peg_._146.
- NADH [cytosol] + 4.5 H+ [cytosol] + Ubiquinone-8 [cytosol] <=> NAD [cytosol] + 3.5 H+ [extracellular] + Ubiquinol-8 [cytosol]. NADH dehydrogenase (ubiquinone-8 & 3.5 protons) (EC 1.6.5.3), encoded by 1598_._317_._peg_._1557.
- H2O [cytosol] + ATP [cytosol] + Gly-Gln [extracellular] => ADP [cytosol] + Phosphate [cytosol] + H+ [cytosol] + Gly-Gln [cytosol]. oligopeptide-transporting ATPase (EC 3.6.3.23, 3.A.1.5.-), encoded by 1598_._317_._peg_._2095 or 1598_._317_._peg_._2097 or 1598_._317_._peg_._2096 or 1598_._317_._peg_._2099.
- H+ [extracellular] + Riboflavin [extracellular] <=> H+ [cytosol] + Riboflavin [cytosol]. riboflavin transport in via proton symport, encoded by 1598_._317_._peg_._1989.
- H+ [extracellular] + D-Alanine [extracellular] <=> H+ [cytosol] + D-Alanine [cytosol]. D-alanine transport via proton symport (EC 2.A.3.1.-), encoded by (1598_._317_._peg_._1183 or 1598_._317_._peg_._1709) or (1598_._317_._peg_._1183 or 1598_._317_._peg_._1709).
- H+ [extracellular] + Galactose [extracellular] <=> H+ [cytosol] + Galactose [cytosol]. D-galactose transport in via proton symport, encoded by 1598_._317_._peg_._1613 or 1598_._317_._peg_._749.
- L-Malate [extracellular] + Na+ [extracellular] <=> L-Malate [cytosol] + Na+ [cytosol]. Na+/malate symporter, encoded by 1598_._317_._peg_._219.
- H+ [extracellular] + L-Malate [extracellular] <=> H+ [cytosol] + L-Malate [cytosol]. Maltose permease MAL31 (EC 2.A.56.-.-), encoded by 1598_._317_._peg_._219.
- L-Lysine [extracellular] + H+ [extracellular] <=> L-Lysine [cytosol] + H+ [cytosol]. L-lysine reversible transport via proton symport, encoded by 1598_._317_._peg_._248.
- H2O [cytosol] + ATP [cytosol] + Gly-Tyr [extracellular] => ADP [cytosol] + Phosphate [cytosol] + H+ [cytosol] + Gly-Tyr [cytosol]. Gly-Try ABC transporters (EC 3.A.1.5.-), encoded by 1598_._317_._peg_._2095 or 1598_._317_._peg_._2097 or 1598_._317_._peg_._2096 or 1598_._317_._peg_._2099.
- H2O [cytosol] + ATP [cytosol] + fe3 [extracellular] => ADP [cytosol] + Phosphate [cytosol] + H+ [cytosol] + fe3 [cytosol]. ATP phosphohydrolase (ferric-ion-transporting) (EC 3.6.3.30, 7.2.2.e), no gene assigned.
- H+ [cytosol] + Na+ [extracellular] <=> H+ [extracellular] + Na+ [cytosol]. Proton sodium antiport, encoded by 1598_._317_._peg_._384 or 1598_._317_._peg_._1937 or (1598_._317_._peg_._1937 and 1598_._317_._peg_._900).
- Mn2+ [extracellular] + H+ [extracellular] => Mn2+ [cytosol] + H+ [cytosol]. manganese transport in via proton symport (EC 2.A.55.-.-), encoded by 1598_._317_._peg_._116 or 1598_._317_._peg_._187.
- Co2+ [cytosol] <=> Co2+ [extracellular]. cobalt transport in/out via permease (no H+), encoded by 1598_._317_._peg_._148.
- 2 H+ [cytosol] + Nitrate [cytosol] + Ubiquinol-8 [cytosol] => H2O [cytosol] + 2 H+ [extracellular] + Nitrite [cytosol] + Ubiquinone-8 [cytosol]. Nitrate reductase (Ubiquinol-8) (EC 1.7.99.4), encoded by 1598_._317_._peg_._562 and 1598_._317_._peg_._563 and 1598_._317_._peg_._564 and 1598_._317_._peg_._565.
- 2 H+ [cytosol] + Nitrate [cytosol] + Menaquinol 8 [cytosol] <=> H2O [cytosol] + 2 H+ [extracellular] + Nitrite [cytosol] + Menaquinone 8 [cytosol]. Nitrate reductase (Menaquinol-8), encoded by 1598_._317_._peg_._562 and 1598_._317_._peg_._563 and 1598_._317_._peg_._564 and 1598_._317_._peg_._565.
- NADH [cytosol] + 3 H+ [cytosol] + Menaquinone 8 [cytosol] => NAD [cytosol] + 2 H+ [extracellular] + Menaquinol 8 [cytosol]. NADH dehydrogenase (menaquinone-8 & 2 protons) (EC 1.6.5.3), encoded by 1598_._317_._peg_._1557.
- 0.5 O2 [cytosol] + 2 H+ [cytosol] + Menaquinol 8 [cytosol] => H2O [cytosol] + 2 H+ [extracellular] + Menaquinone 8 [cytosol]. cytochrome oxidase bd (menaquinol-8: 2 protons), encoded by 1598_._317_._peg_._346 or 1598_._317_._peg_._347.
- H2O [cytosol] + ATP [cytosol] + L-Methionine S-oxide [extracellular] => ADP [cytosol] + Phosphate [cytosol] + H+ [cytosol] + L-Methionine S-oxide [cytosol]. L-methionine S-oxide transport via ABC system, encoded by (1598_._317_._peg_._1500 or 1598_._317_._peg_._1787 or 1598_._317_._peg_._2100) and 1598_._317_._peg_._1785.
- Cl- [cytosol] <=> Cl- [extracellular]. chlorideion transport out via diffusion, encoded by 1598_._317_._peg_._593.
- 2-Oxoglutarate [extracellular] + H+ [extracellular] <=> 2-Oxoglutarate [cytosol] + H+ [cytosol]. Transport of a-ketoglutarate, extracellular (EC 2.A.1.6.-), encoded by 1598_._317_._peg_._219.
- H2O [cytosol] + ATP [cytosol] + Hg2+ [cytosol] => ADP [cytosol] + Phosphate [cytosol] + H+ [cytosol] + Hg2+ [extracellular]. Mercury (Hg+2) ABC transporter, encoded by 1598_._317_._peg_._1838 or 1598_._317_._peg_._716 or 1598_._317_._peg_._886.
- H2O [cytosol] + ATP [cytosol] + Ala-Leu [extracellular] => ADP [cytosol] + Phosphate [cytosol] + H+ [cytosol] + Ala-Leu [cytosol]. oligopeptide-transporting ATPase (EC 3.6.3.23, 3.A.1.5.-), encoded by 1598_._317_._peg_._2095 or 1598_._317_._peg_._2097 or 1598_._317_._peg_._2096 or 1598_._317_._peg_._2099.
- H2O [cytosol] + ATP [cytosol] + gly-asp-L [extracellular] => ADP [cytosol] + Phosphate [cytosol] + H+ [cytosol] + gly-asp-L [cytosol]. oligopeptide-transporting ATPase (EC 3.6.3.23), encoded by 1598_._317_._peg_._2095 or 1598_._317_._peg_._2097 or 1598_._317_._peg_._2096 or 1598_._317_._peg_._2099.
- H+ [extracellular] + HYXN [extracellular] <=> H+ [cytosol] + HYXN [cytosol]. Hypoxanthine ion-coupled transport, encoded by 1598_._317_._peg_._1568.
- H2O [cytosol] + ATP [cytosol] + gly-pro-L [extracellular] => ADP [cytosol] + Phosphate [cytosol] + H+ [cytosol] + gly-pro-L [cytosol]. Dipeptide transport via ABC system (gly-pro-L) (EC 3.A.1.5.-), encoded by 1598_._317_._peg_._2095 or 1598_._317_._peg_._2097 or 1598_._317_._peg_._2096 or 1598_._317_._peg_._2099.
- H2O [cytosol] + ATP [cytosol] + Gly-Leu [extracellular] => ADP [cytosol] + Phosphate [cytosol] + H+ [cytosol] + Gly-Leu [cytosol]. Gly-Leu ABC transporters (EC 3.A.1.5.-), encoded by 1598_._317_._peg_._2095 or 1598_._317_._peg_._2097 or 1598_._317_._peg_._2096 or 1598_._317_._peg_._2099.
- H2O [cytosol] + ATP [cytosol] + BIOT [extracellular] => ADP [cytosol] + Phosphate [cytosol] + H+ [cytosol] + BIOT [cytosol]. Biotin ABC transporter, encoded by 1598_._317_._peg_._2079 or 1598_._317_._peg_._2080.
- O2 [extracellular] <=> O2 [cytosol]. O2 transport via diffusion, no gene assigned.
- H2O [cytosol] + ATP [cytosol] + gly-glu-L [extracellular] => ADP [cytosol] + Phosphate [cytosol] + H+ [cytosol] + gly-glu-L [cytosol]. Dipeptide transport via ABC system (gly-glu), encoded by 1598_._317_._peg_._2095 or 1598_._317_._peg_._2097 or 1598_._317_._peg_._2096 or 1598_._317_._peg_._2099.
- H2O [cytosol] + ATP [cytosol] + Ala-Gln [extracellular] => ADP [cytosol] + Phosphate [cytosol] + H+ [cytosol] + Ala-Gln [cytosol]. oligopeptide-transporting ATPase (EC 3.6.3.23, 3.A.1.5.-), encoded by 1598_._317_._peg_._2095 or 1598_._317_._peg_._2097 or 1598_._317_._peg_._2096 or 1598_._317_._peg_._2099.
- H+ [extracellular] + Uracil [extracellular] <=> H+ [cytosol] + Uracil [cytosol]. Uracil permease (EC 2.A.40.-.-), encoded by 1598_._317_._peg_._692.
- H2O [cytosol] + ATP [cytosol] + L-Glutamine [extracellular] => ADP [cytosol] + Phosphate [cytosol] + L-Glutamine [cytosol] + H+ [cytosol]. ATP phosphohydrolase (polar-amino-acid-importing) (EC 3.6.3.21, 7.4.2.1), encoded by 1598_._317_._peg_._237.
- H2O [cytosol] + ATP [cytosol] + met-L-ala-L [extracellular] => ADP [cytosol] + Phosphate [cytosol] + H+ [cytosol] + met-L-ala-L [cytosol]. Dipeptide transport via ABC system (met-ala) (EC 3.A.1.5.-), encoded by 1598_._317_._peg_._2095 or 1598_._317_._peg_._2097 or 1598_._317_._peg_._2096 or 1598_._317_._peg_._2099.
- H2O [cytosol] + ATP [cytosol] + gly-asn-L [extracellular] => ADP [cytosol] + Phosphate [cytosol] + H+ [cytosol] + gly-asn-L [cytosol]. Dipeptide transport via ABC system (gly-asn) (EC 3.A.1.5.-), encoded by 1598_._317_._peg_._2095 or 1598_._317_._peg_._2097 or 1598_._317_._peg_._2096 or 1598_._317_._peg_._2099.
- K+ [extracellular] <=> K+ [cytosol]. Potassium uptake (EC 1.A.1.-.-), encoded by 1598_._317_._peg_._1111.
- H2O [cytosol] + ATP [cytosol] + Ala-His [extracellular] => ADP [cytosol] + Phosphate [cytosol] + H+ [cytosol] + Ala-His [cytosol]. oligopeptide-transporting ATPase (EC 3.6.3.23, 3.A.1.5.-), encoded by 1598_._317_._peg_._2095 or 1598_._317_._peg_._2097 or 1598_._317_._peg_._2096 or 1598_._317_._peg_._2099.
- H2O [cytosol] + ATP [cytosol] + Thiamin [extracellular] => ADP [cytosol] + Phosphate [cytosol] + H+ [cytosol] + Thiamin [cytosol]. thiamine transport via ABC system (EC 7.6.2.p), encoded by 1598_._317_._peg_._1939 and 1598_._317_._peg_._1940.
- CO2 [extracellular] <=> CO2 [cytosol]. CO2 transporter via diffusion, no gene assigned.
- H+ [extracellular] + ocdca [extracellular] => H+ [cytosol] + ocdca [cytosol]. Octadecanoate transport via proton symport, no gene assigned.
- 2 H+ [extracellular] + Dephospho-CoA [extracellular] => 2 H+ [cytosol] + Dephospho-CoA [cytosol]. Dephospho-CoA transporter, no gene assigned.
- H+ [extracellular] + Folate [extracellular] => H+ [cytosol] + Folate [cytosol]. folate transport via proton simport, no gene assigned.
- Ca2+ [extracellular] + H+ [cytosol] => Ca2+ [cytosol] + H+ [extracellular]. calcium transport in/out via proton antiporter (EC 2.A.19.-.-), no gene assigned.
- CoA [extracellular] => CoA [cytosol]. CoA transporter, no gene assigned.
- Sulfate [extracellular] + H+ [extracellular] => Sulfate [cytosol] + H+ [cytosol]. sulfate transport in via proton symport (EC 2.A.53.-.-), no gene assigned.
- H+ [extracellular] + Chorismate [extracellular] => H+ [cytosol] + Chorismate [cytosol]. chorismate transport in/out via proton symport, no gene assigned.
- H+ [extracellular] + 4-Hydroxybenzoate [extracellular] => H+ [cytosol] + 4-Hydroxybenzoate [cytosol]. 4-Hydroxybenzoate transport via proton symport, no gene assigned.
- H+ [extracellular] + Guanosine [extracellular] => H+ [cytosol] + Guanosine [cytosol]. Guanosine ion-coupled transport, no gene assigned.
- H+ [extracellular] + L-Valine [extracellular] => H+ [cytosol] + L-Valine [cytosol]. L-valine transport in via proton symport, no gene assigned.
- H2O [cytosol] + ATP [cytosol] + Heme [extracellular] => ADP [cytosol] + Phosphate [cytosol] + Heme [cytosol] + H+ [cytosol]. Heme transport via ABC system, no gene assigned.
- L-Tryptophan [extracellular] + H+ [extracellular] => L-Tryptophan [cytosol] + H+ [cytosol]. L-tryptophan transport in via proton symport (EC 2.A.3.1.-), no gene assigned.
- H2O [cytosol] + ATP [cytosol] + Spermidine [extracellular] => ADP [cytosol] + Phosphate [cytosol] + H+ [cytosol] + Spermidine [cytosol]. spermidine transport via ABC system (EC 3.6.3.31), no gene assigned.
- H+ [extracellular] + L-Isoleucine [extracellular] => H+ [cytosol] + L-Isoleucine [cytosol]. Branched chain amino acid:H+ symporter (Isoleucine), no gene assigned.
- H2O [cytosol] + ATP [cytosol] + Cu2+ [extracellular] => ADP [cytosol] + Phosphate [cytosol] + Cu2+ [cytosol] + H+ [cytosol]. Copper transport via ABC system, encoded by 1598_._317_._peg_._1838 or 1598_._317_._peg_._716 or 1598_._317_._peg_._886.
- H2O [cytosol] + ATP [cytosol] + Cu2+ [cytosol] => ADP [cytosol] + Phosphate [cytosol] + Cu2+ [extracellular] + H+ [cytosol]. Copper-transporting ATPase (EC 3.6.3.-, 3.6.3.4, 3.A.3.-.-), encoded by 1598_._317_._peg_._1838 or 1598_._317_._peg_._716 or 1598_._317_._peg_._886.
- H2O [cytosol] + ATP [cytosol] + Mg [extracellular] => ADP [cytosol] + Phosphate [cytosol] + H+ [cytosol] + Mg [cytosol]. Mg2+-importing ATPase (EC 3.6.3.2, 7.2.2.m), no gene assigned.
- Mg [cytosol] <=> Mg [extracellular]. magnesium transport in/out via permease (no H+) (EC 1.A.35.-.-), encoded by 1598_._317_._peg_._148.

Subsystem: Transport